Purine and Pyrimidine Biosynthesis in an organism or community that the file does not name
Subsystem of conversion (BioSystemsUM/merlinv4_paper), a genome-scale metabolic model of an organism or community that the file does not name. It holds 21 reactions and 19 genes.
The model file names no subsystems; reactions are grouped by the subsystem or pathway that their identifiers have in BiGG, VMH, KEGG or MetaCyc, so a group may be only a fragment of its pathway.

- GTP C10H12N5O14P3_C10H12N5O14P3 + L-Aspartate_C4H6NO4 + IMP C10H11N4O8P_C10H11N4O8P -> N6-(1,2-Dicarboxyethyl)-AMP_C14H14N5O11P + Phosphate_HO4P + GDP C10H12N5O11P2_C10H12N5O11P2 + 2 H+_H in the 4. L-Aspartate+IMPC10H11N4O8P+GTPC10H12N5O14P3=>GDPC10H12N5O11P2+H++N6-(1,2-Dicarboxyethyl)-AMP+Phosphate (EC 6.3.4.4), encoded by SYNPCC7942_RS12245.
- N6-(1,2-Dicarboxyethyl)-AMP_C14H14N5O11P -> Fumarate_C4H2O4 + AMP C10H12N5O7P_C10H12N5O7P in the 4. N6-(1,2-Dicarboxyethyl)-AMP=>AMPC10H12N5O7P+Fumarate (EC 4.3.2.2), encoded by SYNPCC7942_RS01605.
- (S)-2-[5-Amino-1-(5-phospho-D-ribosyl)imidazole-4-carboxamido]succinate_C13H15N4O12P <-> 5-Amino-1-(5-Phospho-D-ribosyl)imidazole-4-carboxamide_C9H13N4O8P + Fumarate_C4H2O4 in the 4. (S)-2-[5-Amino-1-(5-phospho-D-ribosyl)imidazole-4-carboxamido]succinate<=>Fumarate+5-Amino-1-(5-Phospho-D-ribosyl)imidazole-4-carboxamide (EC 4.3.2.2), encoded by SYNPCC7942_RS01605.
- 10-Formyltetrahydrofolate_C20H21N7O7 + 5-Amino-1-(5-Phospho-D-ribosyl)imidazole-4-carboxamide_C9H13N4O8P -> 5-Formamido-1-(5-phospho-D-ribosyl)imidazole-4-carboxamide_C10H13N4O9P + 5,6,7,8-Tetrahydrofolate_C19H21N7O6 in the 4. 5-Amino-1-(5-Phospho-D-ribosyl)imidazole-4-carboxamide+10-Formyltetrahydrofolate=>5-Formamido-1-(5-phospho-D-ribosyl)imidazole-4-carboxamide+5,6,7,8-Tetrahydrofolate (EC 2.1.2.3), encoded by SYNPCC7942_RS02020.
- H2O H2O_H2O + IMP C10H11N4O8P_C10H11N4O8P <-> 5-Formamido-1-(5-phospho-D-ribosyl)imidazole-4-carboxamide_C10H13N4O9P in the 4. H2OH2O+IMPC10H11N4O8P<=>5-Formamido-1-(5-phospho-D-ribosyl)imidazole-4-carboxamide (EC 2.1.2.3, 3.5.4.10), encoded by SYNPCC7942_RS02020.
- Carbamoyl phosphate_CH2NO5P + L-Aspartate_C4H6NO4 <-> Phosphate_HO4P + N-Carbamoyl-L-aspartate_C5H6N2O5 + H+_H in the 4. L-Aspartate+Carbamoylphosphate<=>H++N-Carbamoyl-L-aspartate+Phosphate (EC 2.1.3.2), encoded by SYNPCC7942_RS02475.
- H2O H2O_H2O + (S)-Dihydroorotate_C5H5N2O4 <-> N-Carbamoyl-L-aspartate_C5H6N2O5 + H+_H in the 4. H2OH2O+(S)-Dihydroorotate<=>H++N-Carbamoyl-L-aspartate (EC 3.5.2.3), encoded by SYNPCC7942_RS02485.
- Orotidine 5'-phosphate_C10H10N2O11P + H+_H -> CO2 CO2_CO2 + UMP C9H11N2O9P_C9H11N2O9P in the 4. Orotidine5'-phosphate+H+=>CO2CO2+UMPC9H11N2O9P (EC 4.1.1.23), encoded by SYNPCC7942_RS13055.
- H2O H2O_H2O + ATP C10H12N5O13P3_C10H12N5O13P3 + Xanthosine 5'-phosphate_C10H11N4O9P + L-Glutamine_C5H10N2O3 <-> Diphosphate_HO7P2 + GMP C10H12N5O8P_C10H12N5O8P + AMP C10H12N5O7P_C10H12N5O7P + 2 H+_H + L-Glutamate_C5H8NO4 in the 4. ATPC10H12N5O13P3+Xanthosine5'-phosphate+H2OH2O+L-Glutamine<=>AMPC10H12N5O7P+Diphosphate+H++L-Glutamate+GMPC10H12N5O8P (EC 6.3.5.2), encoded by SYNPCC7942_RS00960.
- ATP C10H12N5O13P3_C10H12N5O13P3 + L-Aspartate_C4H6NO4 + 5-amino-1-(5-phospho-D-ribosyl)imidazole-4-carboxylate_C9H11N3O9P <-> Phosphate_HO4P + (S)-2-[5-Amino-1-(5-phospho-D-ribosyl)imidazole-4-carboxamido]succinate_C13H15N4O12P + ADP C10H12N5O10P2_C10H12N5O10P2 + H+_H in the 4. L-Aspartate+ATPC10H12N5O13P3+5-amino-1-(5-phospho-D-ribosyl)imidazole-4-carboxylate<=>H++Phosphate+(S)-2-[5-Amino-1-(5-phospho-D-ribosyl)imidazole-4-carboxamido]succinate+ADPC10H12N5O10P2 (EC 6.3.2.6), encoded by SYNPCC7942_RS04770.
- Diphosphate_HO7P2 + Orotidine 5'-phosphate_C10H10N2O11P <-> Orotate C5H3N2O4_C5H3N2O4 + 5-Phospho-alpha-D-ribose 1-diphosphate_C5H8O14P3 in the 4. Diphosphate+Orotidine5'-phosphate<=>OrotateC5H3N2O4+5-Phospho-alpha-D-ribose1-diphosphate (EC 2.4.2.10), encoded by SYNPCC7942_RS13200.
- H2O H2O_H2O + 5-Phospho-alpha-D-ribose 1-diphosphate_C5H8O14P3 + L-Glutamine_C5H10N2O3 -> Diphosphate_HO7P2 + L-Glutamate_C5H8NO4 + 5-Phospho-beta-D-ribosylamine_C5H11NO7P in the 4. H2OH2O+L-Glutamine+5-Phospho-alpha-D-ribose1-diphosphate=>Diphosphate+L-Glutamate+5-Phospho-beta-D-ribosylamine (EC 2.4.2.14), encoded by SYNPCC7942_RS00020.
- ATP C10H12N5O13P3_C10H12N5O13P3 + Glycine_C2H5NO2 + 5-Phospho-beta-D-ribosylamine_C5H11NO7P -> Phosphate_HO4P + ADP C10H12N5O10P2_C10H12N5O10P2 + H+_H + N1-(5-Phospho-D-ribosyl)glycinamide_C7H14N2O8P in the 4. ATPC10H12N5O13P3+5-Phospho-beta-D-ribosylamine+Glycine=>H++Phosphate+ADPC10H12N5O10P2+N1-(5-Phospho-D-ribosyl)glycinamide (EC 6.3.4.13), encoded by SYNPCC7942_RS04760.
- ATP C10H12N5O13P3_C10H12N5O13P3 + Formate_CHO2 + N1-(5-Phospho-D-ribosyl)glycinamide_C7H14N2O8P -> Phosphate_HO4P + N2-Formyl-N1-(5-phospho-D-ribosyl)glycinamide_C8H13N2O9P + ADP C10H12N5O10P2_C10H12N5O10P2 + H+_H in the 4. ATPC10H12N5O13P3+Formate+N1-(5-Phospho-D-ribosyl)glycinamide=>N2-Formyl-N1-(5-phospho-D-ribosyl)glycinamide+H++Phosphate+ADPC10H12N5O10P2 (EC 2.1.2, 2.1.2.-), encoded by SYNPCC7942_RS03015.
- H2O H2O_H2O + ATP C10H12N5O13P3_C10H12N5O13P3 + N2-Formyl-N1-(5-phospho-D-ribosyl)glycinamide_C8H13N2O9P + L-Glutamine_C5H10N2O3 -> Phosphate_HO4P + ADP C10H12N5O10P2_C10H12N5O10P2 + 2-(Formamido)-N1-(5-phospho-D-ribosyl)acetamidine_C8H15N3O8P + H+_H + L-Glutamate_C5H8NO4 in the 4. N2-Formyl-N1-(5-phospho-D-ribosyl)glycinamide+ATPC10H12N5O13P3+H2OH2O+L-Glutamine=>H++2-(Formamido)-N1-(5-phospho-D-ribosyl)acetamidine+L-Glutamate+Phosphate+ADPC10H12N5O10P2 (EC 6.3.5.3), encoded by SYNPCC7942_RS00015.
- ATP C10H12N5O13P3_C10H12N5O13P3 + 2-(Formamido)-N1-(5-phospho-D-ribosyl)acetamidine_C8H15N3O8P -> Phosphate_HO4P + 5-amino-1-(5-phospho-D-ribosyl)imidazole_C8H12N3O7P + ADP C10H12N5O10P2_C10H12N5O10P2 + 2 H+_H in the 4. 2-(Formamido)-N1-(5-phospho-D-ribosyl)acetamidine+ATPC10H12N5O13P3=>H++5-amino-1-(5-phospho-D-ribosyl)imidazole+Phosphate+ADPC10H12N5O10P2 (EC 6.3.3.1), encoded by SYNPCC7942_RS04395.
- ATP C10H12N5O13P3_C10H12N5O13P3 + 5-amino-1-(5-phospho-D-ribosyl)imidazole_C8H12N3O7P + Bicarbonate_CHO3 -> Phosphate_HO4P + ADP C10H12N5O10P2_C10H12N5O10P2 + H+_H + 5-phosphoribosyl-5-carboxyaminoimidazole_C9H11N3O9P in the 4. ATPC10H12N5O13P3+5-amino-1-(5-phospho-D-ribosyl)imidazole+Bicarbonate=>5-phosphoribosyl-5-carboxyaminoimidazole+H++Phosphate+ADPC10H12N5O10P2 (EC 6.3.4.18), encoded by SYNPCC7942_RS07305.
- 5-amino-1-(5-phospho-D-ribosyl)imidazole-4-carboxylate_C9H11N3O9P <-> 5-phosphoribosyl-5-carboxyaminoimidazole_C9H11N3O9P in the 4. 5-amino-1-(5-phospho-D-ribosyl)imidazole-4-carboxylate<=>5-phosphoribosyl-5-carboxyaminoimidazole (EC 5.4.99.18), encoded by SYNPCC7942_RS02255.
- 10-Formyltetrahydrofolate_C20H21N7O7 + N1-(5-Phospho-D-ribosyl)glycinamide_C7H14N2O8P -> 5,6,7,8-Tetrahydrofolate_C19H21N7O6 + N2-Formyl-N1-(5-phospho-D-ribosyl)glycinamide_C8H13N2O9P + H+_H in the 4. 10-Formyltetrahydrofolate+N1-(5-Phospho-D-ribosyl)glycinamide=>N2-Formyl-N1-(5-phospho-D-ribosyl)glycinamide+H++5,6,7,8-Tetrahydrofolate (EC 2.1.2.2), encoded by SYNPCC7942_RS04925.
- H2O H2O_H2O + IMP C10H11N4O8P_C10H11N4O8P + Nicotinamide adenine dinucleotide_C21H26N7O14P2 -> Xanthosine 5'-phosphate_C10H11N4O9P + Nicotinamide adenine dinucleotide - reduced_C21H27N7O14P2 + H+_H in the 4. Nicotinamideadeninedinucleotide+H2OH2O+IMPC10H11N4O8P=>H++Xanthosine5'-phosphate+Nicotinamideadeninedinucleotide-reduced (EC 1.1.1.205), encoded by SYNPCC7942_RS09290.
- H2O H2O_H2O + ATP C10H12N5O13P3_C10H12N5O13P3 + UTP C9H11N2O15P3_C9H11N2O15P3 + L-Glutamine_C5H10N2O3 -> Phosphate_HO4P + ADP C10H12N5O10P2_C10H12N5O10P2 + CTP C9H12N3O14P3_C9H12N3O14P3 + 2 H+_H + L-Glutamate_C5H8NO4 in the 4. UTPC9H11N2O15P3+ATPC10H12N5O13P3+H2OH2O+L-Glutamine=>H++CTPC9H12N3O14P3+L-Glutamate+Phosphate+ADPC10H12N5O10P2 (EC 6.3.4.2), encoded by SYNPCC7942_RS09920.

Genes: SYNPCC7942_RS00020, SYNPCC7942_RS12245, SYNPCC7942_RS03015, SYNPCC7942_RS02020, SYNPCC7942_RS04395, SYNPCC7942_RS04760, SYNPCC7942_RS02475, SYNPCC7942_RS01605, SYNPCC7942_RS13200, SYNPCC7942_RS00015, SYNPCC7942_RS13055, SYNPCC7942_RS09290, SYNPCC7942_RS04925, SYNPCC7942_RS02485, SYNPCC7942_RS09920, SYNPCC7942_RS00960, SYNPCC7942_RS04770, SYNPCC7942_RS02255, SYNPCC7942_RS07305